B_eggerthii (behzadk/ParaGEM): Histidine metabolism
Organism: an organism or community that the file does not name
14 reactions and 13 genes.
The model file names no subsystems; reactions are grouped by the subsystem or pathway that their identifiers have in BiGG, VMH, KEGG or MetaCyc, so a group may be only a fragment of its pathway.

1. N-Formyl-L-glutamate amidohydrolase, EC 3.5.1.68
   H2O + N-Formyl-L-glutamate -> Formate + L-Glutamate + 2 H+  (cytosol)

2. Histidinol-phosphate transaminase, EC 2.6.1.9
   L-Glutamate + 3-(Imidazol-4-yl)-2-oxopropyl phosphate -> 2-Oxoglutarate + L-Histidinol phosphate  (cytosol)
   Genes: EEC53658_1

3. Histidinol-phosphatase, EC 3.1.3.15
   H2O + L-Histidinol phosphate -> L-Histidinol + Phosphate  (cytosol)
   Genes: EEC52692_1 or EEC53659_1 or EEC53686_1

4. Histidinol dehydrogenase, EC 1.1.1.23
   H2O + L-Histidinol + 2 NAD+ -> 3 H+ + L-Histidine + 2 NADH  (cytosol)
   Genes: EEC53657_1

5. Histidase r, EC 4.3.1.3
   L-Histidine -> Ammonium + Urocanate  (cytosol)
   Genes: EEC52841_1

6. Urocanase, EC 4.2.1.49
   H2O + Urocanate -> 4-Imidazolone-5-propanoate  (cytosol)
   Genes: EEC52845_1

7. Imidazolonepropionase, EC 3.5.2.7
   H2O + 4-Imidazolone-5-propanoate -> H+ + N-Formimidoyl-L-glutamate  (cytosol)
   Genes: EEC52843_1

8. Phosphoribosylpyrophosphate synthetase, EC 2.7.6.1
   ATP + Alpha-D-Ribose 5-phosphate <-> AMP + H+ + 5-Phospho-alpha-D-ribose 1-diphosphate  (cytosol)
   Genes: EEC53198_1

9. ATP phosphoribosyltransferase, EC 2.4.2.17
   ATP + 5-Phospho-alpha-D-ribose 1-diphosphate -> Diphosphate + 1-(5-Phosphoribosyl)-ATP  (cytosol)
   Genes: EEC53656_1

10. Phosphoribosyl-ATP pyrophosphatase, EC 3.6.1.31
   H2O + 1-(5-Phosphoribosyl)-ATP -> H+ + Diphosphate + 1-(5-Phosphoribosyl)-AMP  (cytosol)
   Genes: EEC53657_1 or EEC53916_1

11. Phosphoribosyl-AMP cyclohydrolase, EC 3.5.4.19
   H2O + 1-(5-Phosphoribosyl)-AMP -> 1-(5-Phosphoribosyl)-5-[(5-phosphoribosylamino)methylideneamino]imidazole-4-carboxamide  (cytosol)
   Genes: EEC53657_1 or EEC53916_1

12. 1-(5-phosphoribosyl)-5-[(5-phosphoribosylamino)methylideneamino)imidazole-4-carboxamide isomerase, EC 5.3.1.16
   1-(5-Phosphoribosyl)-5-[(5-phosphoribosylamino)methylideneamino]imidazole-4-carboxamide <-> 5-[(5-phospho-1-deoxyribulos-1-ylamino)methylideneamino]-1-(5-phosphoribosyl)imidazole-4-carboxamide  (cytosol)
   Genes: EEC53914_1

13. Imidazole-glycerol-3-phosphate synthase, EC 4.1.3.-
   L-Glutamine + 5-[(5-phospho-1-deoxyribulos-1-ylamino)methylideneamino]-1-(5-phosphoribosyl)imidazole-4-carboxamide -> 5-Amino-1-(5-Phospho-D-ribosyl)imidazole-4-carboxamide + D-erythro-1-(Imidazol-4-yl)glycerol 3-phosphate + L-Glutamate + H+  (cytosol)
   Genes: EEC53915_1

14. Imidazoleglycerol-phosphate dehydratase, EC 4.2.1.19
   D-erythro-1-(Imidazol-4-yl)glycerol 3-phosphate -> H2O + 3-(Imidazol-4-yl)-2-oxopropyl phosphate  (cytosol)
   Genes: EEC53659_1